# Microbial metabolism in diverse environments - Candidatus Protofrankia datiscae (part 2 of 2)
KEGG pathway fsy01120
Organism: Candidatus Protofrankia datiscae (Prokaryotes > Bacteria > Actinomycetota > Protofrankia)
The steps and any description are KEGG's general ones. This genome's genes are matched to them by orthology.

Further reactions:
  D-Fructose 6-phosphate <=> D-Fructose 1,6-bisphosphate. ATP + D-Fructose 6-phosphate <=> ADP + D-Fructose 1,6-bisphosphate (R00756, EC 2.7.1.11). Catalysed by 6-phosphofructokinase 1: FsymDg_4192; ATP-dependent phosphofructokinase / diphosphate-dependent phosphofructokinase: FsymDg_3146.
  2-Oxo-2,3-dihydrofuran-5-acetate <=> 3-Oxoadipate. 2-Oxo-2,3-dihydrofuran-5-acetate + H2O <=> 3-Oxoadipate (R02991, EC 3.1.1.24). Catalysed by 3-oxoadipate enol-lactonase: FsymDg_3027.
  Toluene <=> Benzyl alcohol. Benzyl alcohol + 2 Oxidized ferredoxin + H2O <=> Toluene + Oxygen + 2 Reduced ferredoxin + 2 H+ (R02550, EC 1.14.13.-). Catalysed by toluene monooxygenase system protein A: FsymDg_1864.
  Benzyl alcohol <=> Benzaldehyde. Benzyl alcohol + NAD+ <=> Benzaldehyde + NADH + H+ (R01763, EC 1.1.1.90). Catalysed by aryl-alcohol dehydrogenase: FsymDg_2026.
  Acetaldehyde <=> Acetate. Acetaldehyde + NAD+ + H2O <=> Acetate + NADH + H+ (R00710, EC 1.2.1.3). Catalysed by aldehyde dehydrogenase (NAD+): FsymDg_1887, FsymDg_2027.
  Acetaldehyde <=> Acetate. Acetaldehyde + NADP+ + H2O <=> Acetate + NADPH + H+ (R00711, EC 1.2.1.-). Catalysed by aldehyde dehydrogenase: FsymDg_3486.
  Acetylene <=> Ethylene. Acetylene + Reduced ferredoxin + 2 H+ + ATP + H2O <=> Ethylene + Oxidized ferredoxin + ADP + Orthophosphate (R05496, EC 1.18.6.1). Catalysed by nitrogenase molybdenum-iron protein alpha chain: FsymDg_2804; nitrogenase iron protein NifH: FsymDg_2805; nitrogenase molybdenum-iron protein beta chain: FsymDg_2803.
  Fumarate + Acetoacetate <=> 4-Fumarylacetoacetate. Acetoacetate + Fumarate <=> 4-Fumarylacetoacetate + H2O (R01364, EC 3.7.1.2). Catalysed by fumarylacetoacetase: FsymDg_1892.
  (S)-Malate <=> Glyoxylate. (S)-Malate + CoA <=> Acetyl-CoA + H2O + Glyoxylate (R00472, EC 2.3.3.9). Catalysed by malate synthase: FsymDg_2637.
  Pyruvate <=> Phosphoenolpyruvate. ATP + Pyruvate <=> ADP + Phosphoenolpyruvate (R00200, EC 2.7.1.40). Catalysed by pyruvate kinase: FsymDg_1753.
  Phosphonoacetate <=> Acetate. Phosphonoacetate + H2O <=> Acetate + Orthophosphate (R00318, EC 3.11.1.2). Catalysed by phosphonoacetate hydrolase: FsymDg_0922.
  Phosphoenolpyruvate <=> Enolpyruvoyl-2-diphospho-5'-guanosine. Phosphoenolpyruvate + GTP <=> Enolpyruvoyl-2-diphospho-5'-guanosine + Diphosphate (R12646, EC 2.7.7.105). Catalysed by 2-phospho-L-lactate/phosphoenolpyruvate guanylyltransferase: FsymDg_3702.
  Enolpyruvoyl-2-diphospho-5'-guanosine + 7,8-Didemethyl-8-hydroxy-5-deazariboflavin <=> Dehydro coenzyme F420-0. Enolpyruvoyl-2-diphospho-5'-guanosine + 7,8-Didemethyl-8-hydroxy-5-deazariboflavin <=> GMP + Dehydro coenzyme F420-0 (R12648, EC 2.7.8.28). Catalysed by LPPG:FO 2-phospho-L-lactate transferase: FsymDg_1077.
  Dehydro coenzyme F420-0 <=> Coenzyme F420-0. Coenzyme F420-0 + FMN <=> Dehydro coenzyme F420-0 + Reduced FMN (R12720, EC 1.3.8.17). Catalysed by dehydro coenzyme F420 reductase / coenzyme F420-0:L-glutamate ligase / coenzyme F420-1:gamma-L-glutamate ligase: FsymDg_1076.
  Pyruvate <=> Acetyl-CoA. Pyruvate + CoA + NAD+ <=> Acetyl-CoA + CO2 + NADH + H+ (R00209, EC 1.2.1.104). Catalysed by pyruvate dehydrogenase E1 component: FsymDg_2524; dihydrolipoyl dehydrogenase: FsymDg_3218; pyruvate dehydrogenase E2 component (dihydrolipoyllysine-residue acetyltransferase): FsymDg_3219.
  (S)-3-Hydroxybutanoyl-CoA <=> Acetoacetyl-CoA. (S)-3-Hydroxybutanoyl-CoA + NADP+ <=> Acetoacetyl-CoA + NADPH + H+ (R01976, EC 1.1.1.157). Catalysed by 3-hydroxybutyryl-CoA dehydrogenase: FsymDg_2131, FsymDg_3830.
  Oxaloacetate <=> Phosphoenolpyruvate. GTP + Oxaloacetate <=> GDP + Phosphoenolpyruvate + CO2 (R00431, EC 4.1.1.32). Catalysed by phosphoenolpyruvate carboxykinase (GTP): FsymDg_0785.
  Oxaloacetate <=> Phosphoenolpyruvate. ITP + Oxaloacetate <=> IDP + Phosphoenolpyruvate + CO2 (R00726, EC 4.1.1.32). Catalysed by phosphoenolpyruvate carboxykinase (GTP): FsymDg_0785.
  L-Glutamate <=> L-Glutamine. 2 L-Glutamate + NADP+ <=> L-Glutamine + 2-Oxoglutarate + NADPH + H+ (R00114, EC 1.4.1.13). Catalysed by glutamate synthase (NADPH) large chain: FsymDg_2814; glutamate synthase (NADPH) small chain: FsymDg_2813.
  L-Glutamate <=> 2-Oxoglutarate. L-Glutamate + NAD+ + H2O <=> 2-Oxoglutarate + Ammonia + NADH + H+ (R00243, EC 1.4.1.2). Catalysed by glutamate dehydrogenase: FsymDg_1073.
  2-Oxoglutarate <=> Succinyl-CoA. 2-Oxoglutarate + CoA + NAD+ <=> Succinyl-CoA + CO2 + NADH + H+ (R08549, EC 1.2.1.105). Catalysed by dihydrolipoyl dehydrogenase: FsymDg_3218; multifunctional 2-oxoglutarate metabolism enzyme: FsymDg_0989.
  L-Glutamate <=> L-Glutamyl-tRNA(Glu). tRNA(Glu) + L-Glutamate + ATP <=> L-Glutamyl-tRNA(Glu) + Diphosphate + AMP (R05578, EC 6.1.1.17). Catalysed by glutamyl-tRNA synthetase: FsymDg_3772.
  L-Glutamyl-tRNA(Glu) <=> (S)-4-Amino-5-oxopentanoate. L-Glutamyl-tRNA(Glu) + NADPH + H+ <=> (S)-4-Amino-5-oxopentanoate + tRNA(Glu) + NADP+ (R04109, EC 1.2.1.70). Catalysed by glutamyl-tRNA reductase: FsymDg_4050.
  (S)-4-Amino-5-oxopentanoate <=> 5-Aminolevulinate. 5-Aminolevulinate <=> (S)-4-Amino-5-oxopentanoate (R02272, EC 5.4.3.8). Catalysed by glutamate-1-semialdehyde 2,1-aminomutase: FsymDg_0955, FsymDg_4039.
  5-Aminolevulinate <=> Porphobilinogen. 2 5-Aminolevulinate <=> Porphobilinogen + 2 H2O (R00036, EC 4.2.1.24). Catalysed by porphobilinogen synthase: FsymDg_4047.
  Porphobilinogen <=> Hydroxymethylbilane. 4 Porphobilinogen + H2O <=> Hydroxymethylbilane + 4 Ammonia (R00084, EC 2.5.1.61). Catalysed by hydroxymethylbilane synthase: FsymDg_2162.
  Hydroxymethylbilane <=> Uroporphyrinogen III. Hydroxymethylbilane <=> Uroporphyrinogen III + H2O (R03165, EC 4.2.1.75). Catalysed by uroporphyrinogen III methyltransferase / synthase: FsymDg_4015, FsymDg_4048.
  Uroporphyrinogen III <=> Precorrin 2. 2 S-Adenosyl-L-methionine + Uroporphyrinogen III <=> 2 S-Adenosyl-L-homocysteine + Precorrin 2 (R03194, EC 2.1.1.107). Catalysed by uroporphyrin-III C-methyltransferase: FsymDg_1136; uroporphyrinogen III methyltransferase / synthase: FsymDg_4015, FsymDg_4048.
  3-Phospho-D-glycerate <=> 3-Phosphonooxypyruvate. 3-Phospho-D-glycerate + NAD+ <=> 3-Phosphonooxypyruvate + NADH + H+ (R01513, EC 1.1.1.95). Catalysed by D-3-phosphoglycerate dehydrogenase / 2-oxoglutarate reductase: FsymDg_3759.
  D-Fructose 6-phosphate <=> D-Erythrose 4-phosphate. D-Fructose 6-phosphate + Orthophosphate <=> Acetyl phosphate + D-Erythrose 4-phosphate + H2O (R00761, EC 4.1.2.22). Catalysed by xylulose-5-phosphate/fructose-6-phosphate phosphoketolase: FsymDg_3626.
  D-Fructose 6-phosphate <=> D-Fructose 1,6-bisphosphate. Diphosphate + D-Fructose 6-phosphate <=> Orthophosphate + D-Fructose 1,6-bisphosphate (R00764, EC 2.7.1.90). Catalysed by ATP-dependent phosphofructokinase / diphosphate-dependent phosphofructokinase: FsymDg_3146.
  D-Ribose 5-phosphate <=> 5-Phospho-alpha-D-ribose 1-diphosphate. ATP + D-Ribose 5-phosphate <=> AMP + 5-Phospho-alpha-D-ribose 1-diphosphate (R01049, EC 2.7.6.1). Catalysed by ribose-phosphate pyrophosphokinase: FsymDg_0742.
  L-Lysine <=> N6-Hydroxy-L-lysine. L-Lysine + Oxygen + NADPH + H+ <=> N6-Hydroxy-L-lysine + NADP+ + H2O (R00448, EC 1.14.13.59). Catalysed by lysine N6-hydroxylase: FsymDg_2883.
  L-Serine <=> 5,10-Methylenetetrahydromethanopterin. L-Serine + 5,6,7,8-Tetrahydromethanopterin <=> 5,10-Methylenetetrahydromethanopterin + Glycine + H2O (R09099, EC 2.1.2.1). Catalysed by glycine hydroxymethyltransferase: FsymDg_3853.
  2-Phospho-D-glycerate <=> 3-Phospho-D-glycerate (R01518, EC 5.4.2.11). Catalysed by 2,3-bisphosphoglycerate-dependent phosphoglycerate mutase: FsymDg_4069.
  alpha-D-Glucose 6-phosphate <=> beta-D-Fructose 6-phosphate (R02740, EC 5.3.1.9). Catalysed by glucose-6-phosphate isomerase: FsymDg_4480.
  Homogentisate <=> 4-Maleylacetoacetate. Homogentisate + Oxygen <=> 4-Maleylacetoacetate (R02519, EC 1.13.11.5). Catalysed by homogentisate 1,2-dioxygenase: FsymDg_1891.
  4-Hydroxybenzoate <=> Phenol. 4-Hydroxybenzoate <=> Phenol + CO2 (R01238, EC 4.1.1.61). Catalysed by flavin prenyltransferase: FsymDg_4027.
  4-Hydroxybenzoate <=> 3,4-Dihydroxybenzoate. 4-Hydroxybenzoate + Oxygen + NADPH + H+ <=> 3,4-Dihydroxybenzoate + NADP+ + H2O (R01298, EC 1.14.13.2). Catalysed by p-hydroxybenzoate 3-monooxygenase: FsymDg_4347.
  Toluene <=> 3-Cresol. Toluene + Oxygen + NADPH + H+ <=> 3-Cresol + NADP+ + H2O (R03562, EC 1.14.13.-). Catalysed by toluene monooxygenase system protein A: FsymDg_1864.
  Toluene <=> 4-Cresol. Toluene + NADH + H+ + Oxygen <=> 4-Cresol + NAD+ + H2O (R05666, EC 1.14.13.236). Catalysed by toluene monooxygenase system protein A: FsymDg_1864.
  L-Aspartate 4-semialdehyde <=> (2S,4S)-4-Hydroxy-2,3,4,5-tetrahydrodipicolinate. L-Aspartate 4-semialdehyde + Pyruvate <=> (2S,4S)-4-Hydroxy-2,3,4,5-tetrahydrodipicolinate + H2O (R10147, EC 4.3.3.7). Catalysed by 4-hydroxy-tetrahydrodipicolinate synthase: FsymDg_3623.
  L-2,4-Diaminobutanoate <=> 1,3-Diaminopropane. L-2,4-Diaminobutanoate <=> 1,3-Diaminopropane + CO2 (R07650, EC 4.1.1.86). Catalysed by L-2,4-diaminobutyrate decarboxylase: FsymDg_4403.
  3-Hydroxypimeloyl-CoA <=> 3-Oxopimeloyl-CoA. 3-Hydroxypimeloyl-CoA + NAD+ <=> 3-Oxopimeloyl-CoA + NADH + H+ (R05305, EC 1.1.1.35). Catalysed by 3-hydroxyacyl-CoA dehydrogenase / enoyl-CoA hydratase / 3-hydroxybutyryl-CoA epimerase: FsymDg_2076.
  3-Oxopimeloyl-CoA <=> Glutaryl-CoA. 3-Oxopimeloyl-CoA + CoA <=> Glutaryl-CoA + Acetyl-CoA (R05586, EC 2.3.1.16). Catalysed by acetyl-CoA acyltransferase: FsymDg_1818, FsymDg_2013, FsymDg_3480.
  Urate <=> 5-Hydroxyisourate. Urate + Oxygen + H2O <=> 5-Hydroxyisourate + Hydrogen peroxide (R02106, EC 1.7.3.3). Catalysed by urate oxidase: FsymDg_1782.
  5-Hydroxyisourate <=> 5-Hydroxy-2-oxo-4-ureido-2,5-dihydro-1H-imidazole-5-carboxylate. 5-Hydroxyisourate + H2O <=> 5-Hydroxy-2-oxo-4-ureido-2,5-dihydro-1H-imidazole-5-carboxylate (R06601, EC 3.5.2.17). Catalysed by 5-hydroxyisourate hydrolase: FsymDg_1202.
  Allantoate <=> (S)-Ureidoglycolate + Urea. Allantoate + H2O <=> (S)-Ureidoglycolate + Urea (R02422, EC 3.5.3.4). Catalysed by allantoicase: FsymDg_1201.
  Urea <=> HCO3- + Ammonia. Urea + 2 H2O <=> HCO3- + 2 Ammonia (R13420, EC 3.5.1.5). Catalysed by urease subunit alpha: FsymDg_1191; urease subunit beta: FsymDg_1192; urease subunit gamma: FsymDg_1193.
  Ammonia <=> L-Glutamine. ATP + L-Glutamate + Ammonia <=> ADP + Orthophosphate + L-Glutamine (R00253, EC 6.3.1.2). Catalysed by glutamine synthetase: FsymDg_0707, FsymDg_3229, FsymDg_3230, FsymDg_3234.
  1,3,7-Trimethyluric acid <=> 3,6,8-Trimethylallantoin. 1,3,7-Trimethyluric acid + Oxygen + 2 H2O <=> 3,6,8-Trimethylallantoin + CO2 + Hydrogen peroxide (R07981, EC 1.7.3.3). Catalysed by urate oxidase: FsymDg_1782.
  3'-Phosphoadenylyl sulfate <=> Adenylyl sulfate. 3'-Phosphoadenylyl sulfate + H2O <=> Adenylyl sulfate + Orthophosphate (R00508, EC 3.1.3.7). Catalysed by 3'(2'), 5'-bisphosphate nucleotidase: FsymDg_1842; bifunctional oligoribonuclease and PAP phosphatase NrnA: FsymDg_3637.
  O-Succinyl-L-homoserine + Hydrogen sulfide <=> L-Homocysteine + Succinate (R01288, EC 2.5.1.48). Catalysed by cystathionine gamma-synthase: FsymDg_0713.
  Nitrogen <=> Ammonia. 16 ATP + Nitrogen + 8 Reduced ferredoxin + 8 H+ + 16 H2O <=> 16 Orthophosphate + 16 ADP + 8 Oxidized ferredoxin + 2 Ammonia + Hydrogen (R05185, EC 1.18.6.1). Catalysed by nitrogenase molybdenum-iron protein alpha chain: FsymDg_2804; nitrogenase iron protein NifH: FsymDg_2805; nitrogenase molybdenum-iron protein beta chain: FsymDg_2803.
  Thiosulfate <=> Sulfite. Thiosulfate + Cyanide ion <=> Sulfite + Thiocyanate (R01931, EC 2.8.1.1). Catalysed by thiosulfate/3-mercaptopyruvate sulfurtransferase: FsymDg_1738, FsymDg_4088.
  D-Glucose 1-phosphate <=> UDP-glucose. UTP + D-Glucose 1-phosphate <=> Diphosphate + UDP-glucose (R00289, EC 2.7.7.9). Catalysed by UTP--glucose-1-phosphate uridylyltransferase: FsymDg_4131.
  UDP-glucose <=> UDP-glucuronate. UDP-glucose + H2O + 2 NAD+ <=> UDP-glucuronate + 2 NADH + 2 H+ (R00286, EC 1.1.1.22). Catalysed by UDPglucose 6-dehydrogenase: FsymDg_0655.
  Ethanol <=> Acetaldehyde. Ethanol + NAD+ <=> Acetaldehyde + NADH + H+ (R00754, EC 1.1.1.1). Catalysed by alcohol dehydrogenase, propanol-preferring: FsymDg_0588.
  D-Fructose 1-phosphate <=> Glycerone phosphate. D-Fructose 1-phosphate <=> Glycerone phosphate + D-Glyceraldehyde (R02568, EC 4.1.2.13). Catalysed by fructose-bisphosphate aldolase, class II: FsymDg_0609.
  beta-D-Glucose <=> beta-D-Glucose 6-phosphate. ATP + beta-D-Glucose <=> ADP + beta-D-Glucose 6-phosphate (R01600, EC 2.7.1.2). Catalysed by glucokinase: FsymDg_3153.
  beta-D-Glucose <=> beta-D-Glucose 6-phosphate. Polyphosphate + beta-D-Glucose <=> Polyphosphate + beta-D-Glucose 6-phosphate (R02187, EC 2.7.1.63). Catalysed by polyphosphate glucokinase: FsymDg_3584.
  alpha-D-Glucose <=> alpha-D-Glucose 6-phosphate. ATP + alpha-D-Glucose <=> ADP + alpha-D-Glucose 6-phosphate (R01786, EC 2.7.1.2). Catalysed by glucokinase: FsymDg_3153.
  alpha-D-Glucose <=> alpha-D-Glucose 6-phosphate. Polyphosphate + alpha-D-Glucose <=> Polyphosphate + alpha-D-Glucose 6-phosphate (R02189, EC 2.7.1.63). Catalysed by polyphosphate glucokinase: FsymDg_3584.
  D-Glucose 1-phosphate <=> alpha-D-Glucose 6-phosphate (R00959, EC 5.4.2.2). Catalysed by phosphoglucomutase: FsymDg_1552.
  Butanal <=> Butanoyl-CoA. Butanal + CoA + NAD+ <=> Butanoyl-CoA + NADH + H+ (R01172, EC 1.2.1.10). Catalysed by acetaldehyde dehydrogenase: FsymDg_2037.
  Butanoyl-CoA <=> Crotonoyl-CoA. Butanoyl-CoA + NADP+ <=> Crotonoyl-CoA + NADPH + H+ (R09738, EC 1.3.1.86). Catalysed by crotonyl-CoA reductase: FsymDg_3826.
  Cholesterol <=> Cholest-4-en-3-one. Cholesterol + Oxygen <=> Cholest-4-en-3-one + Hydrogen peroxide (R01459, EC 1.1.3.6). Catalysed by cholesterol oxidase: FsymDg_0187, FsymDg_0454, FsymDg_3076.
  Pyridoxamine <=> Pyridoxal. Pyridoxamine + H2O + Oxygen <=> Pyridoxal + Ammonia + Hydrogen peroxide (R01710, EC 1.4.3.5). Catalysed by pyridoxamine 5'-phosphate oxidase: FsymDg_0250.
  Pyridoxine <=> Pyridoxal. Pyridoxine + Oxygen <=> Pyridoxal + Hydrogen peroxide (R01711, EC 1.4.3.5). Catalysed by pyridoxamine 5'-phosphate oxidase: FsymDg_0250.
  L-Homoserine <=> O-Phospho-L-homoserine. ATP + L-Homoserine <=> ADP + O-Phospho-L-homoserine (R01771, EC 2.7.1.39). Catalysed by homoserine kinase: FsymDg_3859.
  O-Phospho-L-homoserine <=> L-Threonine. O-Phospho-L-homoserine + H2O <=> L-Threonine + Orthophosphate (R01466, EC 4.2.3.1). Catalysed by threonine synthase: FsymDg_3860, FsymDg_4437.
  L-Homoserine <=> L-Aspartate 4-semialdehyde. L-Homoserine + NAD+ <=> L-Aspartate 4-semialdehyde + NADH + H+ (R01773, EC 1.1.1.3). Catalysed by homoserine dehydrogenase: FsymDg_3861.
  L-Homoserine <=> L-Aspartate 4-semialdehyde. L-Homoserine + NADP+ <=> L-Aspartate 4-semialdehyde + NADPH + H+ (R01775, EC 1.1.1.3). Catalysed by homoserine dehydrogenase: FsymDg_3861.
  L-Homoserine <=> O-Succinyl-L-homoserine. Succinyl-CoA + L-Homoserine <=> CoA + O-Succinyl-L-homoserine (R01777, EC 2.3.1.46). Catalysed by homoserine O-acetyltransferase/O-succinyltransferase: FsymDg_3573.
  Androsta-1,4-diene-3,17-dione <=> 9alpha-Hydroxyandrosta-1,4-diene-3,17-dione. Androsta-1,4-diene-3,17-dione + 2 Reduced ferredoxin + 2 H+ + Oxygen <=> 9alpha-Hydroxyandrosta-1,4-diene-3,17-dione + 2 Oxidized ferredoxin + H2O (R09860, EC 1.14.15.30). Catalysed by 3-ketosteroid 9alpha-monooxygenase subunit A: FsymDg_0014.
  N-Succinyl-LL-2,6-diaminoheptanedioate <=> LL-2,6-Diaminoheptanedioate. N-Succinyl-LL-2,6-diaminoheptanedioate + H2O <=> Succinate + LL-2,6-Diaminoheptanedioate (R02734, EC 3.5.1.18). Catalysed by succinyl-diaminopimelate desuccinylase: FsymDg_0846.
  LL-2,6-Diaminoheptanedioate <=> meso-2,6-Diaminoheptanedioate (R02735, EC 5.1.1.7). Catalysed by diaminopimelate epimerase: FsymDg_1156.
  meso-2,6-Diaminoheptanedioate <=> L-Lysine. meso-2,6-Diaminoheptanedioate <=> L-Lysine + CO2 (R00451, EC 4.1.1.20). Catalysed by diaminopimelate decarboxylase: FsymDg_1856.
  D-Allose 6-phosphate <=> D-Allulose 6-phosphate (R09030, EC 5.3.1.6). Catalysed by ribose 5-phosphate isomerase B: FsymDg_1500, FsymDg_1902.
  3-Hydroxy-3-(4-methylpent-3-en-1-yl)glutaryl-CoA <=> 7-Methyl-3-oxo-6-octenoyl-CoA. 3-Hydroxy-3-(4-methylpent-3-en-1-yl)glutaryl-CoA <=> 7-Methyl-3-oxo-6-octenoyl-CoA + Acetate (R08090, EC 4.1.3.4). Catalysed by hydroxymethylglutaryl-CoA lyase: FsymDg_2015.
  7-Methyl-3-oxo-6-octenoyl-CoA <=> 5-Methylhex-4-enoyl-CoA + Acetyl-CoA. 7-Methyl-3-oxo-6-octenoyl-CoA + CoA <=> 5-Methylhex-4-enoyl-CoA + Acetyl-CoA (R08091, EC 2.3.1.16). Catalysed by acetyl-CoA acyltransferase: FsymDg_1818, FsymDg_2013, FsymDg_3480.
  (2E)-5-Methylhexa-2,4-dienoyl-CoA <=> 3-Hydroxy-5-methylhex-4-enoyl-CoA. (2E)-5-Methylhexa-2,4-dienoyl-CoA + H2O <=> 3-Hydroxy-5-methylhex-4-enoyl-CoA (R08093, EC 4.2.1.17). Catalysed by enoyl-CoA hydratase: FsymDg_0931; 3-hydroxyacyl-CoA dehydrogenase / enoyl-CoA hydratase / 3-hydroxybutyryl-CoA epimerase: FsymDg_2076.
  3-Hydroxy-5-methylhex-4-enoyl-CoA <=> 5-Methyl-3-oxo-4-hexenoyl-CoA. 3-Hydroxy-5-methylhex-4-enoyl-CoA + NAD+ <=> 5-Methyl-3-oxo-4-hexenoyl-CoA + NADH + H+ (R08094, EC 1.1.1.35). Catalysed by 3-hydroxyacyl-CoA dehydrogenase / enoyl-CoA hydratase / 3-hydroxybutyryl-CoA epimerase: FsymDg_2076.
  5-Methyl-3-oxo-4-hexenoyl-CoA <=> 3-Methylcrotonyl-CoA. 5-Methyl-3-oxo-4-hexenoyl-CoA + CoA <=> 3-Methylcrotonyl-CoA + Acetyl-CoA (R08095, EC 2.3.1.16). Catalysed by acetyl-CoA acyltransferase: FsymDg_1818, FsymDg_2013, FsymDg_3480.
  O-Phospho-L-serine <=> 3-Phosphonooxypyruvate. O-Phospho-L-serine + 2-Oxoglutarate <=> 3-Phosphonooxypyruvate + L-Glutamate (R04173, EC 2.6.1.52). Catalysed by phosphoserine aminotransferase: FsymDg_0252.
  2,3,4,5-Tetrahydrodipicolinate <=> (2S,4S)-4-Hydroxy-2,3,4,5-tetrahydrodipicolinate. 2,3,4,5-Tetrahydrodipicolinate + NAD+ + H2O <=> (2S,4S)-4-Hydroxy-2,3,4,5-tetrahydrodipicolinate + NADH + H+ (R04198, EC 1.17.1.8). Catalysed by 4-hydroxy-tetrahydrodipicolinate reductase: FsymDg_3631.
  2,3,4,5-Tetrahydrodipicolinate <=> (2S,4S)-4-Hydroxy-2,3,4,5-tetrahydrodipicolinate. 2,3,4,5-Tetrahydrodipicolinate + NADP+ + H2O <=> (2S,4S)-4-Hydroxy-2,3,4,5-tetrahydrodipicolinate + NADPH + H+ (R04199, EC 1.17.1.8). Catalysed by 4-hydroxy-tetrahydrodipicolinate reductase: FsymDg_3631.
  2,3,4,5-Tetrahydrodipicolinate <=> N-Succinyl-2-L-amino-6-oxoheptanedioate. Succinyl-CoA + 2,3,4,5-Tetrahydrodipicolinate + H2O <=> CoA + N-Succinyl-2-L-amino-6-oxoheptanedioate (R04365, EC 2.3.1.117). Catalysed by 2,3,4,5-tetrahydropyridine-2,6-dicarboxylate N-succinyltransferase: FsymDg_0845.
  N-Succinyl-LL-2,6-diaminoheptanedioate <=> N-Succinyl-2-L-amino-6-oxoheptanedioate. N-Succinyl-LL-2,6-diaminoheptanedioate + 2-Oxoglutarate <=> N-Succinyl-2-L-amino-6-oxoheptanedioate + L-Glutamate (R04475, EC 2.6.1.17). Catalysed by acetylornithine/N-succinyldiaminopimelate aminotransferase: FsymDg_3275.
  Chloroacetaldehyde <=> Chloroacetic acid. Chloroacetaldehyde + NAD+ + H2O <=> Chloroacetic acid + NADH + H+ (R05286, EC 1.2.1.3). Catalysed by aldehyde dehydrogenase (NAD+): FsymDg_1887, FsymDg_2027.
  trans-3-Chloro-2-propene-1-ol <=> trans-3-Chloroallyl aldehyde. trans-3-Chloro-2-propene-1-ol + NAD+ <=> trans-3-Chloroallyl aldehyde + NADH + H+ (R05233, EC 1.1.1.1). Catalysed by alcohol dehydrogenase, propanol-preferring: FsymDg_0588.
  trans-3-Chloroallyl aldehyde <=> trans-3-Chloroacrylic acid. trans-3-Chloroallyl aldehyde + H2O <=> trans-3-Chloroacrylic acid + 2 H+ (R05237, EC 1.2.1.3). Catalysed by aldehyde dehydrogenase (NAD+): FsymDg_1887, FsymDg_2027.
  cis-3-Chloro-2-propene-1-ol <=> cis-3-Chloroallyl aldehyde. cis-3-Chloro-2-propene-1-ol + NAD+ <=> cis-3-Chloroallyl aldehyde + NADH + H+ (R05234, EC 1.1.1.1). Catalysed by alcohol dehydrogenase, propanol-preferring: FsymDg_0588.
  cis-3-Chloroallyl aldehyde <=> cis-3-Chloroacrylic acid. cis-3-Chloroallyl aldehyde + H2O <=> cis-3-Chloroacrylic acid + 2 H+ (R05238, EC 1.2.1.3). Catalysed by aldehyde dehydrogenase (NAD+): FsymDg_1887, FsymDg_2027.
  2-Hydroxy-6-oxoocta-2,4,7-trienoate <=> 2-Hydroxy-2,4-pentadienoate + Acrylic acid. 2-Hydroxy-6-oxoocta-2,4,7-trienoate + H2O <=> 2-Hydroxy-2,4-pentadienoate + Acrylic acid (R05362, EC 3.7.1.9). Catalysed by 2-hydroxymuconate-semialdehyde hydrolase: FsymDg_2032.
  Benzoylacetyl-CoA <=> Benzoyl-CoA. Benzoylacetyl-CoA + CoA <=> Benzoyl-CoA + Acetyl-CoA (R05506, EC 2.3.1.16). Catalysed by acetyl-CoA acyltransferase: FsymDg_1818, FsymDg_2013, FsymDg_3480.
  3-(3-Hydroxyphenyl)propanoic acid <=> 3-(2,3-Dihydroxyphenyl)propanoate. 3-(3-Hydroxyphenyl)propanoic acid + Oxygen + NADH + H+ <=> 3-(2,3-Dihydroxyphenyl)propanoate + H2O + NAD+ (R06786, EC 1.14.13.127). Catalysed by 3-(3-hydroxy-phenyl)propionate hydroxylase: FsymDg_4214.
  Phenylpropanoate <=> cis-3-(Carboxy-ethyl)-3,5-cyclo-hexadiene-1,2-diol. Phenylpropanoate + Oxygen + NADH + H+ <=> cis-3-(Carboxy-ethyl)-3,5-cyclo-hexadiene-1,2-diol + NAD+ (R06782, EC 1.14.12.19). Catalysed by 3-phenylpropionate/trans-cinnamate dioxygenase ferredoxin reductase component: FsymDg_2024; 3-phenylpropionate/trans-cinnamate dioxygenase ferredoxin component: FsymDg_1716.
  Limonene-1,2-epoxide <=> Limonene-1,2-diol. Limonene-1,2-epoxide + H2O <=> Limonene-1,2-diol (R05784, EC 3.3.2.8). Catalysed by limonene-1,2-epoxide hydrolase: FsymDg_2681.
  1-Hydroxymethylnaphthalene <=> 1-Naphthaldehyde. 1-Hydroxymethylnaphthalene + NAD+ <=> 1-Naphthaldehyde + NADH + H+ (R06917, EC 1.1.1.1). Catalysed by alcohol dehydrogenase, propanol-preferring: FsymDg_0588.
  (2-Naphthyl)methanol <=> 2-Naphthaldehyde. (2-Naphthyl)methanol + NAD+ <=> 2-Naphthaldehyde + NADH + H+ (R06927, EC 1.1.1.1). Catalysed by alcohol dehydrogenase, propanol-preferring: FsymDg_0588.
  2,4-Diamino-6-nitrotoluene <=> 2,4-Diamino-6-hydroxylaminotoluene (R08034, EC 1.12.99.6). Catalysed by uptake hydrogenase small subunit: FsymDg_0419; uptake hydrogenase large subunit: FsymDg_0418.
  (4S)-Limonene-1,2-epoxide <=> (1R,2R,4S)-Limonene-1,2-diol. (4S)-Limonene-1,2-epoxide + H2O <=> (1R,2R,4S)-Limonene-1,2-diol (R09387, EC 3.3.2.8). Catalysed by limonene-1,2-epoxide hydrolase: FsymDg_2681.
  Methanesulfonic acid <=> Sulfite. Methanesulfonic acid + Reduced FMN + Oxygen <=> FMN + Sulfite + H2O + Formaldehyde (R10206, EC 1.14.14.34, 1.14.14.5). Catalysed by FMN reductase: FsymDg_0265; alkanesulfonate monooxygenase: FsymDg_0260, FsymDg_3407.
  3,24-Dioxocholest-4-en-26-oyl-CoA <=> 3-Oxochol-4-en-24-oyl-CoA. 3,24-Dioxocholest-4-en-26-oyl-CoA + CoA <=> 3-Oxochol-4-en-24-oyl-CoA + Propanoyl-CoA (R13467, EC 2.3.1.16). Catalysed by acetyl-CoA acyltransferase: FsymDg_1818, FsymDg_2013, FsymDg_3480.
  3,22-Dioxochol-4-en-24-oyl-CoA <=> 3-Oxopregnene-20-carboxyl-CoA. 3,22-Dioxochol-4-en-24-oyl-CoA + CoA <=> 3-Oxopregnene-20-carboxyl-CoA + Acetyl-CoA (R13471, EC 2.3.1.16). Catalysed by acetyl-CoA acyltransferase: FsymDg_1818, FsymDg_2013, FsymDg_3480.
  3-[(3aS,4S,5R,7aS)-5-Hydroxy-7a-methyl-1-oxooctahydro-1H-inden-4-yl]-3-oxopropanoyl-CoA <=> (3aS,4S,5R,7aS)-5-Hydroxy-7a-methyl-1-oxooctahydro-1H-indene-4-carboxyl-CoA + Acetyl-CoA. 3-[(3aS,4S,5R,7aS)-5-Hydroxy-7a-methyl-1-oxooctahydro-1H-inden-4-yl]-3-oxopropanoyl-CoA + CoA <=> (3aS,4S,5R,7aS)-5-Hydroxy-7a-methyl-1-oxooctahydro-1H-indene-4-carboxyl-CoA + Acetyl-CoA (R13479, EC 2.3.1.16). Catalysed by acetyl-CoA acyltransferase: FsymDg_1818, FsymDg_2013, FsymDg_3480.
  9-Carboxy-6-methyl-3,7-dioxononanoyl-CoA <=> 7-Carboxy-4-methyl-5-oxoheptanoyl-CoA. 9-Carboxy-6-methyl-3,7-dioxononanoyl-CoA + CoA <=> 7-Carboxy-4-methyl-5-oxoheptanoyl-CoA + Acetyl-CoA (R13483, EC 2.3.1.16). Catalysed by acetyl-CoA acyltransferase: FsymDg_1818, FsymDg_2013, FsymDg_3480.

Other genes on the map:
  FsymDg_2660: Alpha-methylacyl-CoA racemase [K01796; EC 5.1.99.4]
  FsymDg_2025: ferredoxin [K04755]
  FsymDg_3411: Alkanesulfonate monooxygenase [K17228; EC 1.14.14.35]

Modules complete in this genome:
  Pentose phosphate pathway (Pentose phosphate cycle) (M00004)
  Pentose phosphate pathway, oxidative phase, glucose-6P => ribulose-5P (M00006)
  Pentose phosphate pathway, non-oxidative phase, fructose-6P => ribose-5P (M00007)
  Nitrogen fixation, nitrogen => ammonia (M00175)
